Pathway: Metabolic pathways - Helicobacter pylori oki112 (part 3 of 4)
KEGG pathway hpyc01100
Organism: Helicobacter pylori oki112 (Prokaryotes > Bacteria > Campylobacterota > Helicobacter)
Projected from a reference pathway through KEGG orthologs, so not all of it need apply to this organism.

[C5 isoprenoid biosynthesis, non-mevalonate pathway (module M00096, partly present)]
7. 1-Hydroxy-2-methyl-2-butenyl 4-diphosphate <=> Isopentenyl diphosphate. 1-Hydroxy-2-methyl-2-butenyl 4-diphosphate + 2 Reduced ferredoxin + 2 H+ <=> Isopentenyl diphosphate + 2 Oxidized ferredoxin + H2O (R05884, EC 1.17.7.4). Catalysed by 4-hydroxy-3-methylbut-2-en-1-yl diphosphate reductase: HPOKI112_05570.
8. Isopentenyl diphosphate <=> Dimethylallyl diphosphate. Reaction R01123. No gene is listed for this step.

[De novo pyrimidine biosynthesis, glutamine (+ PRPP) => UMP (module M00051, partly present)]
1. L-Glutamine <=> Carbamoyl phosphate. 2 ATP + L-Glutamine + HCO3- + H2O <=> 2 ADP + Orthophosphate + L-Glutamate + Carbamoyl phosphate (R00575, EC 6.3.5.5). Catalysed by carbamoyl-phosphate synthase large subunit: HPOKI112_04840; carbamoyl-phosphate synthase small subunit: HPOKI112_06570.
2. Carbamoyl phosphate <=> N-Carbamoyl-L-aspartate. Carbamoyl phosphate + L-Aspartate <=> Orthophosphate + N-Carbamoyl-L-aspartate (R01397, EC 2.1.3.2). Catalysed by aspartate carbamoyltransferase catalytic subunit: HPOKI112_02105.
3. N-Carbamoyl-L-aspartate <=> (S)-Dihydroorotate. (S)-Dihydroorotate + H2O <=> N-Carbamoyl-L-aspartate (R01993, EC 3.5.2.3). Catalysed by dihydroorotase: HPOKI112_01620, HPOKI112_04140.
4. (S)-Dihydroorotate <=> Orotate. (S)-Dihydroorotate + Quinone <=> Orotate + Hydroquinone (R01868, EC 1.3.5.2). Catalysed by dihydroorotate dehydrogenase: HPOKI112_02475.
5. Orotate + 5-Phospho-alpha-D-ribose 1-diphosphate <=> Orotidine 5'-phosphate. Orotidine 5'-phosphate + Diphosphate <=> Orotate + 5-Phospho-alpha-D-ribose 1-diphosphate (R01870, EC 2.4.2.10). Catalysed by orotate phosphoribosyltransferase: HPOKI112_06685.
6. Orotidine 5'-phosphate <=> UMP. Orotidine 5'-phosphate <=> UMP + CO2 (R00965, EC 4.1.1.23). Catalysed by orotidine-5'-phosphate decarboxylase: HPOKI112_00025.

[NAD biosynthesis, aspartate => quinolinate => NAD (module M00115, partly present)]
1. L-Aspartate <=> Iminoaspartate. Reaction R00481 or R07410 or R07407. No gene is listed for this step.
2. Iminoaspartate <=> Quinolinate. Quinolinate + 2 H2O + Orthophosphate <=> Iminoaspartate + Glycerone phosphate (R04292, EC 2.5.1.72). Catalysed by quinolinate synthase: HPOKI112_00475.
3. Quinolinate <=> Nicotinate D-ribonucleotide. Nicotinate D-ribonucleotide + Diphosphate + CO2 <=> Quinolinate + 5-Phospho-alpha-D-ribose 1-diphosphate (R03348, EC 2.4.2.19). Catalysed by nicotinate-nucleotide pyrophosphorylase (carboxylating): HPOKI112_00480.
4. Nicotinate D-ribonucleotide <=> Deamino-NAD+. ATP + Nicotinate D-ribonucleotide <=> Diphosphate + Deamino-NAD+ (R03005, EC 2.7.7.18). Catalysed by nicotinate-nucleotide adenylyltransferase: HPOKI112_07075.
5. Deamino-NAD+ <=> NAD+. ATP + Deamino-NAD+ + Ammonia <=> AMP + Diphosphate + NAD+ (R00189, EC 6.3.1.5). Catalysed by NAD+ synthase: HPOKI112_01945.

[Pantothenate biosynthesis, valine/L-aspartate => pantothenate (module M00119, partly present)]
1. L-Valine <=> 3-Methyl-2-oxobutanoic acid. L-Valine + 2-Oxoglutarate <=> 3-Methyl-2-oxobutanoic acid + L-Glutamate (R01214, EC 2.6.1.42). Catalysed by branched-chain amino acid aminotransferase: HPOKI112_07440.
2. 3-Methyl-2-oxobutanoic acid <=> 2-Dehydropantoate. 5,10-Methylenetetrahydrofolate + 3-Methyl-2-oxobutanoic acid + H2O <=> Tetrahydrofolate + 2-Dehydropantoate (R01226, EC 2.1.2.11). Catalysed by 3-methyl-2-oxobutanoate hydroxymethyltransferase: HPOKI112_02240.
3. 2-Dehydropantoate <=> (R)-Pantoate. Reaction R02472. No gene is listed for this step.
4. New starting compound: L-Aspartate <=> beta-Alanine. L-Aspartate <=> beta-Alanine + CO2 (R00489, EC 4.1.1.11). Catalysed by aspartate 1-decarboxylase: HPOKI112_00200.
5. (R)-Pantoate + beta-Alanine <=> Pantothenate. ATP + (R)-Pantoate + beta-Alanine <=> AMP + Diphosphate + Pantothenate (R02473, EC 6.3.2.1). Catalysed by pantoate--beta-alanine ligase: HPOKI112_00030.

[KDO2-lipid A modification pathway (module M00867, partly present)]
1. H. pylori KDO2-lipid A <=> 1-Dephospho-KDO2-lipid A. H. pylori KDO2-lipid A + H2O <=> 1-Dephospho-KDO2-lipid A + Orthophosphate (R12201, EC 3.1.3.-). Catalysed by lipid A 1-phosphatase: HPOKI112_00130.
2. 1-Dephospho-KDO2-lipid A <=> 1-PEtN-KDO2-lipid A. Reaction R12202. No gene is listed for this step.
3. 1-PEtN-KDO2-lipid A <=> 1-PEtN-KDO-lipid A. 1-PEtN-KDO2-lipid A + H2O <=> 1-PEtN-KDO-lipid A + 3-Deoxy-D-manno-octulosonate (R12219, EC 3.2.1.144). Catalysed by 3-deoxy-D-manno-octulosonic acid-hydrolase: HPOKI112_04150; 3-deoxy-D-manno-octulosonic acid-hydrolase: HPOKI112_04145.
4. 1-PEtN-KDO-lipid A <=> 4'-Dephosphorylated 1-PEtN-KDO-lipid A. 1-PEtN-KDO-lipid A + H2O <=> 4'-Dephosphorylated 1-PEtN-KDO-lipid A + Orthophosphate (R12203, EC 3.1.3.-). Catalysed by lipid A 4'-phosphatase: HPOKI112_08130.
5. 4'-Dephosphorylated 1-PEtN-KDO-lipid A <=> H. pylori KDO-lipid A. 4'-Dephosphorylated 1-PEtN-KDO-lipid A + H2O <=> H. pylori KDO-lipid A + (R)-3-(Tetradecanoyloxy)hexadecanoic acid (R12204, EC 3.1.1.-). Catalysed by lipid A 3-O-deacylase: HPOKI112_03570.

[Tyrosine biosynthesis, chorismate => HPP => tyrosine (module M00025, partly present)]
1. Chorismate <=> Prephenate (R01715, EC 5.4.99.5). Catalysed by chorismate mutase: HPOKI112_01745.
2. Prephenate <=> 3-(4-Hydroxyphenyl)pyruvate. Prephenate + NAD+ <=> 3-(4-Hydroxyphenyl)pyruvate + CO2 + NADH + H+ (R01728, EC 1.3.1.12). Catalysed by prephenate dehydrogenase: HPOKI112_00370.
3. 3-(4-Hydroxyphenyl)pyruvate <=> L-Tyrosine. L-Tyrosine + 2-Oxoglutarate <=> 3-(4-Hydroxyphenyl)pyruvate + L-Glutamate (R00734, EC 2.6.1.1). Catalysed by aspartate aminotransferase: HPOKI112_03690.

[C1-unit interconversion, prokaryotes (module M00140, partly present)]
1. Tetrahydrofolate <=> 5,10-Methylenetetrahydrofolate. 5,10-Methylenetetrahydrofolate + Glycine + H2O <=> Tetrahydrofolate + L-Serine (R00945, EC 2.1.2.1). Catalysed by glycine hydroxymethyltransferase: HPOKI112_01220.
2. 5,10-Methylenetetrahydrofolate <=> 5,10-Methenyltetrahydrofolate. 5,10-Methylenetetrahydrofolate + NADP+ <=> 5,10-Methenyltetrahydrofolate + NADPH (R01220, EC 1.5.1.5). Catalysed by methylenetetrahydrofolate dehydrogenase (NADP+) / methenyltetrahydrofolate cyclohydrolase: HPOKI112_04160.
3. 5,10-Methenyltetrahydrofolate <=> 10-Formyltetrahydrofolate. 5,10-Methenyltetrahydrofolate + H2O <=> 10-Formyltetrahydrofolate + H+ (R01655, EC 3.5.4.9). Catalysed by methylenetetrahydrofolate dehydrogenase (NADP+) / methenyltetrahydrofolate cyclohydrolase: HPOKI112_04160.
4. 10-Formyltetrahydrofolate <=> Tetrahydrofolate. Reaction R00943. No gene is listed for this step.

[GDP-D-Rha4N biosynthesis, Fru-6P => GDP-D-Rha4N (module M01006, partly present)]
1. D-Fructose 6-phosphate <=> D-Mannose 6-phosphate. Reaction R00772. No gene is listed for this step.
2. D-Mannose 6-phosphate <=> D-Mannose 1-phosphate (R01818, EC 5.4.2.8). Catalysed by phosphomannomutase / phosphoglucomutase: HPOKI112_06775.
3. D-Mannose 1-phosphate <=> GDP-mannose. GTP + D-Mannose 1-phosphate <=> Diphosphate + GDP-mannose (R00885, EC 2.7.7.13). Catalysed by mannose-1-phosphate guanylyltransferase: HPOKI112_00240.
4. GDP-mannose <=> GDP-4-dehydro-6-deoxy-D-mannose. Reaction R00888 (HPOKI112_00245), as in step 1 of module M01016.
5. GDP-4-dehydro-6-deoxy-D-mannose <=> GDP-4-amino-4,6-dideoxy-alpha-D-mannose. Reaction R10460. No gene is listed for this step.

[Serine biosynthesis, glycerate-3P => serine (module M00020, partly present)]
1. 3-Phospho-D-glycerate <=> 3-Phosphonooxypyruvate. 3-Phospho-D-glycerate + NAD+ <=> 3-Phosphonooxypyruvate + NADH + H+ (R01513, EC 1.1.1.95). Catalysed by D-3-phosphoglycerate dehydrogenase / 2-oxoglutarate reductase: HPOKI112_05585.
2. 3-Phosphonooxypyruvate <=> O-Phospho-L-serine. Reaction R04173. No gene is listed for this step.
3. O-Phospho-L-serine <=> L-Serine. O-Phospho-L-serine + H2O <=> L-Serine + Orthophosphate (R00582, EC 3.1.3.3). Catalysed by phosphoserine phosphatase: HPOKI112_03780.

[C10-C20 isoprenoid biosynthesis, bacteria (module M00364, partly present)]
1. Dimethylallyl diphosphate + Isopentenyl diphosphate <=> Geranyl diphosphate. Dimethylallyl diphosphate + Isopentenyl diphosphate <=> Diphosphate + Geranyl diphosphate (R01658, EC 2.5.1.1). Catalysed by farnesyl diphosphate synthase: HPOKI112_04890.
2. Geranyl diphosphate + Isopentenyl diphosphate <=> trans,trans-Farnesyl diphosphate. Geranyl diphosphate + Isopentenyl diphosphate <=> Diphosphate + trans,trans-Farnesyl diphosphate (R02003, EC 2.5.1.10). Catalysed by farnesyl diphosphate synthase: HPOKI112_04890.
3. trans,trans-Farnesyl diphosphate + Isopentenyl diphosphate <=> Geranylgeranyl diphosphate. Reaction R02061. No gene is listed for this step.

[Methionine degradation (module M00035, partly present)]
1. L-Methionine <=> S-Adenosyl-L-methionine. Orthophosphate + Diphosphate + S-Adenosyl-L-methionine <=> ATP + L-Methionine + H2O (R00177, EC 2.5.1.6). Catalysed by S-adenosylmethionine synthetase: HPOKI112_01275.
2. S-Adenosyl-L-methionine <=> S-Adenosyl-L-homocysteine. S-Adenosyl-L-methionine + DNA cytosine <=> S-Adenosyl-L-homocysteine + 5-Methylcytosine in DNA (R04858, EC 2.1.1.37). Catalysed by DNA (cytosine-5)-methyltransferase 1: HPOKI112_00505, HPOKI112_02045, HPOKI112_05935.
3. S-Adenosyl-L-homocysteine <=> L-Homocysteine. Reaction R00192. No gene is listed for this step.
4. L-Serine + L-Homocysteine <=> L-Cystathionine. Reaction R01290. No gene is listed for this step.

[Polyamine biosynthesis, arginine => agmatine => putrescine => spermidine (module M00133, partly present)]
1. L-Arginine <=> Agmatine. L-Arginine <=> Agmatine + CO2 (R00566, EC 4.1.1.19). Catalysed by arginine decarboxylase: HPOKI112_05450.
2. Agmatine <=> Putrescine. Reaction R01157. No gene is listed for this step.
3. New starting compound: S-Adenosyl-L-methionine <=> S-Adenosylmethioninamine. Reaction R00178. No gene is listed for this step.
4. S-Adenosylmethioninamine + Putrescine <=> Spermidine. S-Adenosylmethioninamine + Putrescine <=> 5'-Methylthioadenosine + Spermidine (R01920, EC 2.5.1.16). Catalysed by spermidine synthase: speE (HPOKI112_02860).

[Guanine ribonucleotide degradation, GMP => Urate (module M00959, partly present)]
1. GMP <=> Guanosine. GMP + H2O <=> Guanosine + Orthophosphate (R01227, EC 3.1.3.5). Catalysed by 5'/3'-nucleotidase: HPOKI112_04895.
2. Guanosine <=> Guanine. Guanosine + Orthophosphate <=> Guanine + alpha-D-Ribose 1-phosphate (R02147, EC 2.4.2.1). Catalysed by purine-nucleoside phosphorylase: deoD (HPOKI112_06230).
3. Guanine <=> Xanthine. Reaction R01676. No gene is listed for this step.
4. Xanthine <=> Urate. Reaction R02103 or R02107. No gene is listed for this step.

[GDP-DDmanHep biosynthesis, sedoheptulose-7P => GDP-DDmanHep (module M01028, partly present)]
1. Sedoheptulose 7-phosphate <=> D-glycero-alpha-D-manno-Heptose 7-phosphate (R09769, EC 5.3.1.28). Catalysed by D-sedoheptulose 7-phosphate isomerase: HPOKI112_02745.
2. D-glycero-alpha-D-manno-Heptose 7-phosphate <=> D-glycero-alpha-D-manno-Heptose 1,7-bisphosphate. Reaction R09770. No gene is listed for this step.
3. D-glycero-alpha-D-manno-Heptose 1,7-bisphosphate <=> D-glycero-alpha-D-manno-Heptose 1-phosphate. D-glycero-alpha-D-manno-Heptose 1,7-bisphosphate + H2O <=> D-glycero-alpha-D-manno-Heptose 1-phosphate + Orthophosphate (R09771, EC 3.1.3.83). Catalysed by D-glycero-D-manno-heptose 1,7-bisphosphate phosphatase: HPOKI112_02730.
4. D-glycero-alpha-D-manno-Heptose 1-phosphate <=> GDP-D-glycero-alpha-D-manno-heptose. Reaction R09772. No gene is listed for this step.

[Further reactions]
* 3-Oxohexanoyl-CoA <=> Butanoyl-CoA + Acetyl-CoA. Acetyl-CoA + Butanoyl-CoA <=> CoA + 3-Oxohexanoyl-CoA (R01177, EC 2.3.1.9). Catalysed by acetyl-CoA C-acetyltransferase: HPOKI112_03590.
* Acetoacetyl-CoA <=> Acetyl-CoA. 2 Acetyl-CoA <=> CoA + Acetoacetyl-CoA (R00238, EC 2.3.1.9). Catalysed by acetyl-CoA C-acetyltransferase: HPOKI112_03590.
* Acetyl-CoA <=> Malonyl-CoA. ATP + Acetyl-CoA + HCO3- <=> ADP + Orthophosphate + Malonyl-CoA (R00742, EC 6.4.1.2). Catalysed by acetyl-CoA carboxylase carboxyl transferase subunit alpha: HPOKI112_04260; acetyl-CoA carboxylase carboxyl transferase subunit beta: HPOKI112_05020; acetyl-CoA carboxylase biotin carboxyl carrier protein: HPOKI112_05715.
* 3-Oxopropanoate <=> 3-Hydroxypropanoate. 3-Hydroxypropanoate + NADP+ <=> 3-Oxopropanoate + NADPH + H+ (R09289, EC 1.1.1.-). Catalysed by 3-hydroxy acid dehydrogenase / malonic semialdehyde reductase: HPOKI112_05790.
* 2-Hydroxymuconate <=> gamma-Oxalocrotonate (R03966, EC 5.3.2.6). Catalysed by 4-oxalocrotonate tautomerase: HPOKI112_04865.
* 2-Hydroxy-5-methyl-cis,cis-muconate <=> 2-Oxo-5-methyl-cis-muconate (R05389, EC 5.3.2.6). Catalysed by 4-oxalocrotonate tautomerase: HPOKI112_04865.
* 2-Oxoglutarate <=> L-Glutamate. L-Glutamate + NADP+ + H2O <=> 2-Oxoglutarate + Ammonia + NADPH + H+ (R00248, EC 1.4.1.4). Catalysed by glutamate dehydrogenase (NADP+): HPOKI112_05670.
* 5'-Methylthioadenosine <=> 5-Methylthio-D-ribose. 5'-Methylthioadenosine + H2O <=> Adenine + 5-Methylthio-D-ribose (R01401, EC 3.2.2.9). Catalysed by adenosylhomocysteine/aminodeoxyfutalosine nucleosidase: HPOKI112_00725.
* 5-Phosphoribosylamine <=> 5'-Phosphoribosylglycinamide. ATP + 5-Phosphoribosylamine + Glycine <=> ADP + Orthophosphate + 5'-Phosphoribosylglycinamide (R04144, EC 6.3.4.13). Catalysed by phosphoribosylamine---glycine ligase: HPOKI112_06460.
* 1-(5'-Phosphoribosyl)-5-amino-4-(N-succinocarboxamide)-imidazole <=> 1-(5'-Phosphoribosyl)-5-amino-4-imidazolecarboxamide. 1-(5'-Phosphoribosyl)-5-amino-4-(N-succinocarboxamide)-imidazole <=> Fumarate + 1-(5'-Phosphoribosyl)-5-amino-4-imidazolecarboxamide (R04559, EC 4.3.2.2). Catalysed by adenylosuccinate lyase: HPOKI112_05875.
* trans-Anhydromevalonate 5-phosphate <=> Isopentenyl phosphate. trans-Anhydromevalonate 5-phosphate <=> Isopentenyl phosphate + CO2 (R12895, EC 4.1.1.126). Catalysed by flavin prenyltransferase: HPOKI112_07480.
* (S)-3-Methyl-2-oxopentanoic acid <=> L-Isoleucine. L-Isoleucine + 2-Oxoglutarate <=> (S)-3-Methyl-2-oxopentanoic acid + L-Glutamate (R02199, EC 2.6.1.42). Catalysed by branched-chain amino acid aminotransferase: HPOKI112_07440.
* Glycolate + Oxygen <=> Glyoxylate + Hydrogen peroxide (R00475, EC 1.1.3.15). Catalysed by glycolate dehydrogenase FAD-linked subunit: HPOKI112_04530.
* D-Ribulose 1-phosphate <=> Glycerone phosphate. D-Ribulose 1-phosphate <=> Glycerone phosphate + Glycolaldehyde (R12696, EC 4.1.2.17). Catalysed by L-fuculose-phosphate aldolase: HPOKI112_00850.
* 4-Amino-5-hydroxymethyl-2-methylpyrimidine diphosphate + 2-(2-Carboxy-4-methylthiazol-5-yl)ethyl phosphate <=> Thiamin monophosphate. 4-Amino-5-hydroxymethyl-2-methylpyrimidine diphosphate + 2-(2-Carboxy-4-methylthiazol-5-yl)ethyl phosphate <=> Thiamin monophosphate + Diphosphate + CO2 (R10712, EC 2.5.1.3). Catalysed by thiamine-phosphate pyrophosphorylase: HPOKI112_02800.
* Demethylmenaquinol <=> Menaquinol. Demethylmenaquinol + S-Adenosyl-L-methionine <=> Menaquinol + S-Adenosyl-L-homocysteine (R09736, EC 2.1.1.163). Catalysed by demethylmenaquinone methyltransferase / 2-methoxy-6-polyprenyl-1,4-benzoquinol methylase: HPOKI112_07515.
* 4-Hydroxybenzoate + all-trans-Polyprenyl diphosphate <=> 4-Hydroxy-3-polyprenylbenzoate. all-trans-Polyprenyl diphosphate + 4-Hydroxybenzoate <=> 4-Hydroxy-3-polyprenylbenzoate + Diphosphate (R05000, EC 2.5.1.39). Catalysed by 4-hydroxybenzoate polyprenyltransferase: HPOKI112_00455.
* 4-Hydroxy-3-polyprenylbenzoate <=> 2-Polyprenylphenol. 2-Polyprenylphenol + CO2 <=> 4-Hydroxy-3-polyprenylbenzoate (R04985, EC 4.1.1.98). Catalysed by 4-hydroxy-3-polyprenylbenzoate decarboxylase: HPOKI112_05590; flavin prenyltransferase: HPOKI112_07480.
* 2-Methoxy-6-all-trans-polyprenyl-1,4-benzoquinol <=> 5-Methoxy-2-methyl-3-(all-trans-polyprenyl)benzene-1,4-diol. S-Adenosyl-L-methionine + 2-Methoxy-6-all-trans-polyprenyl-1,4-benzoquinol <=> S-Adenosyl-L-homocysteine + 5-Methoxy-2-methyl-3-(all-trans-polyprenyl)benzene-1,4-diol (R09737, EC 2.1.1.201). Catalysed by demethylmenaquinone methyltransferase / 2-methoxy-6-polyprenyl-1,4-benzoquinol methylase: HPOKI112_07515.
* L-Cystathionine <=> L-Homocysteine. L-Cystathionine + H2O <=> L-Homocysteine + Ammonia + Pyruvate (R01286, EC 4.4.1.13). Catalysed by cysteine-S-conjugate beta-lyase: HPOKI112_00820.
* Coproporphyrin III <=> Fe-coproporphyrin III. Fe-coproporphyrin III + 2 H+ <=> Coproporphyrin III + Fe2+ (R11329, EC 4.99.1.9). Catalysed by protoporphyrin/coproporphyrin ferrochelatase: HPOKI112_05690.
* (Z)-But-2-ene-1,2,3-tricarboxylate <=> (2S,3R)-3-Hydroxybutane-1,2,3-tricarboxylate. (2S,3R)-3-Hydroxybutane-1,2,3-tricarboxylate <=> (Z)-But-2-ene-1,2,3-tricarboxylate + H2O (R04425, EC 4.2.1.99). Catalysed by aconitate hydratase 2 / 2-methylisocitrate dehydratase: HPOKI112_03135.
* L-Leucine <=> 4-Methyl-2-oxopentanoate. L-Leucine + 2-Oxoglutarate <=> 4-Methyl-2-oxopentanoate + L-Glutamate (R01090, EC 2.6.1.42). Catalysed by branched-chain amino acid aminotransferase: HPOKI112_07440.
* Oxaloacetate <=> L-Aspartate. L-Aspartate + 2-Oxoglutarate <=> Oxaloacetate + L-Glutamate (R00355, EC 2.6.1.1). Catalysed by aspartate aminotransferase: HPOKI112_03690.
* Anthraniloyl-CoA <=> 2-Methylquinolin-4-ol. Anthraniloyl-CoA + 2 Malonyl-CoA <=> 2-Methylquinolin-4-ol + 3 CO2 + 3 CoA (R12049, EC 2.3.1.-). Catalysed by acyl carrier protein: HPOKI112_04245.
* Indoleglycerol phosphate <=> Indole. Indoleglycerol phosphate <=> Indole + D-Glyceraldehyde 3-phosphate (R02340, EC 4.2.1.20). Catalysed by tryptophan synthase alpha chain: HPOKI112_06785; tryptophan synthase beta chain: HPOKI112_06790.
* Acetate <=> Acetyl-CoA. ATP + Acetate + CoA <=> AMP + Diphosphate + Acetyl-CoA (R00235, EC 6.2.1.1). Catalysed by acetyl-CoA synthetase: HPOKI112_02305.
* O-Phospho-4-hydroxy-L-threonine <=> 2-Amino-3-oxo-4-phosphonooxybutyrate. O-Phospho-4-hydroxy-L-threonine + NAD+ <=> 2-Amino-3-oxo-4-phosphonooxybutyrate + NADH + H+ (R05681, EC 1.1.1.262). Catalysed by 4-hydroxythreonine-4-phosphate dehydrogenase: pdxA (HPOKI112_08145).
* 2-Amino-3-oxo-4-phosphonooxybutyrate <=> 3-Amino-2-oxopropyl phosphate. 2-Amino-3-oxo-4-phosphonooxybutyrate <=> 3-Amino-2-oxopropyl phosphate + CO2 (R07406, EC 1.1.1.262). Catalysed by 4-hydroxythreonine-4-phosphate dehydrogenase: pdxA.
* 3-Amino-2-oxopropyl phosphate <=> Pyridoxine phosphate. 3-Amino-2-oxopropyl phosphate + 1-Deoxy-D-xylulose 5-phosphate <=> Pyridoxine phosphate + Orthophosphate + 2 H2O (R05838, EC 2.6.99.2). Catalysed by pyridoxine 5-phosphate synthase: HPOKI112_08140.
* IMP <=> Inosine. IMP + H2O <=> Inosine + Orthophosphate (R01126, EC 3.1.3.5). Catalysed by 5'/3'-nucleotidase: HPOKI112_04895.
* AMP <=> Adenosine. AMP + H2O <=> Adenosine + Orthophosphate (R00183, EC 3.1.3.5). Catalysed by 5'/3'-nucleotidase: HPOKI112_04895.
* Inosine <=> Hypoxanthine. Inosine + Orthophosphate <=> Hypoxanthine + alpha-D-Ribose 1-phosphate (R01863, EC 2.4.2.1). Catalysed by purine-nucleoside phosphorylase: deoD.
* Thiamine <=> Thiamin diphosphate. ATP + Thiamine <=> AMP + Thiamin diphosphate (R00619, EC 2.7.6.2). Catalysed by thiamine pyrophosphokinase: HPOKI112_06850.
* S-Adenosyl-L-homocysteine <=> S-Ribosyl-L-homocysteine. S-Adenosyl-L-homocysteine + H2O <=> S-Ribosyl-L-homocysteine + Adenine (R00194, EC 3.2.2.9). Catalysed by adenosylhomocysteine/aminodeoxyfutalosine nucleosidase: HPOKI112_00725.
* S-Ribosyl-L-homocysteine <=> L-Homocysteine. S-Ribosyl-L-homocysteine <=> (S)-4,5-Dihydroxypentane-2,3-dione + L-Homocysteine (R01291, EC 4.4.1.21). Catalysed by S-ribosylhomocysteine lyase: HPOKI112_00815.
* 7,8-Dihydroneopterin 3'-triphosphate <=> 6-Pyruvoyltetrahydropterin. 7,8-Dihydroneopterin 3'-triphosphate <=> 6-Pyruvoyltetrahydropterin + Triphosphate (R04286, EC 4.2.3.12). Catalysed by 6-pyruvoyltetrahydropterin/6-carboxytetrahydropterin synthase: HPOKI112_04905.
* 6-Amino-6-deoxyfutalosine <=> Futalosine. 6-Amino-6-deoxyfutalosine + H2O <=> Futalosine + Ammonia (R10695, EC 3.5.4.40). Catalysed by aminodeoxyfutalosine deaminase: HPOKI112_01625.
* Ammonia <=> L-Glutamine. ATP + L-Glutamate + Ammonia <=> ADP + Orthophosphate + L-Glutamine (R00253, EC 6.3.1.2). Catalysed by glutamine synthetase: glnA (HPOKI112_04510).
* L-Arginine <=> L-Ornithine + Urea. L-Arginine + H2O <=> L-Ornithine + Urea (R00551, EC 3.5.3.1). Catalysed by arginase: HPOKI112_07820.
* Acetyl-CoA + Malonyl-[acyl-carrier protein] <=> Acetoacetyl-[acp]. Acetyl-CoA + Malonyl-[acyl-carrier protein] <=> Acetoacetyl-[acp] + CoA + CO2 (R10707, EC 2.3.1.180). Catalysed by 3-oxoacyl-[acyl-carrier-protein] synthase III: HPOKI112_01300.
* L-Serine <=> Pyruvate. L-Serine <=> Pyruvate + Ammonia (R00220, EC 4.3.1.17). Catalysed by L-serine dehydratase: HPOKI112_00940.
* 8-Amino-7-(carboxyamino)nonanoate <=> Dethiobiotin. 8-Amino-7-(carboxyamino)nonanoate + ATP <=> Dethiobiotin + ADP + Orthophosphate (R12934, EC 6.3.3.3). Catalysed by dethiobiotin synthetase: HPOKI112_00175.
* UDP-N-acetyl-2-amino-2-deoxy-D-glucuronate <=> UDP-2-acetamido-2-deoxy-alpha-D-ribo-hex-3-uluronate. UDP-N-acetyl-2-amino-2-deoxy-D-glucuronate + NAD+ <=> UDP-2-acetamido-2-deoxy-alpha-D-ribo-hex-3-uluronate + NADH + H+ (R10140, EC 1.1.1.335). Catalysed by UDP-N-acetyl-2-amino-2-deoxyglucuronate dehydrogenase: HPOKI112_03660.
* (S)-1-Pyrroline-5-carboxylate <=> L-Proline. L-Proline + NADP+ <=> (S)-1-Pyrroline-5-carboxylate + NADPH + H+ (R01251, EC 1.5.1.2). Catalysed by pyrroline-5-carboxylate reductase: HPOKI112_06130.
* UDP-alpha-D-galactose <=> UDP-glucose. UDP-glucose <=> UDP-alpha-D-galactose (R00291, EC 5.1.3.2). Catalysed by UDP-glucose 4-epimerase: HPOKI112_05770.
* 1-Acyl-sn-glycerol 3-phosphate <=> Phosphatidate. Phosphatidate + CoA <=> 1-Acyl-sn-glycerol 3-phosphate + Acyl-CoA (R02241, EC 2.3.1.51). Catalysed by 1-acyl-sn-glycerol-3-phosphate acyltransferase: HPOKI112_07135.
* (S)-1-Pyrroline-5-carboxylate <=> L-Proline. L-Proline + NAD+ <=> (S)-1-Pyrroline-5-carboxylate + NADH + H+ (R01248, EC 1.5.1.2). Catalysed by pyrroline-5-carboxylate reductase: HPOKI112_06130.
* Phenylpyruvate <=> L-Phenylalanine. L-Phenylalanine + 2-Oxoglutarate <=> Phenylpyruvate + L-Glutamate (R00694, EC 2.6.1.1). Catalysed by aspartate aminotransferase: HPOKI112_03690.
* O-Acetyl-L-serine + Hydrogen sulfide <=> L-Cysteine. O-Acetyl-L-serine + Hydrogen sulfide <=> L-Cysteine + Acetate (R00897, EC 2.5.1.47). Catalysed by cysteine synthase: HPOKI112_00825.
* D-Glucose 1-phosphate <=> D-Glucose 6-phosphate (R08639, EC 5.4.2.2). Catalysed by phosphomannomutase / phosphoglucomutase: HPOKI112_06775.
* Ubiquinone + NADH + H+ => Ubiquinol + NAD+. Ubiquinone + NADH + H+ + 4 H+ <=> Ubiquinol + NAD+ + 4 H+ (R11945, EC 7.1.1.2). Catalysed by NADH-quinone oxidoreductase subunit A: HPOKI112_06700; NADH-quinone oxidoreductase subunit B: HPOKI112_06705; NADH-quinone oxidoreductase subunit C: HPOKI112_06710; NADH-quinone oxidoreductase subunit D: HPOKI112_06715; NADH-quinone oxidoreductase subunit E: HPOKI112_06720; NADH-quinone oxidoreductase subunit F: HPOKI112_06725; NADH-quinone oxidoreductase subunit G: HPOKI112_06730; NADH-quinone oxidoreductase subunit H: HPOKI112_06735; NADH-quinone oxidoreductase subunit I: HPOKI112_06740; NADH-quinone oxidoreductase subunit J: HPOKI112_06745; NADH-quinone oxidoreductase subunit K: HPOKI112_06750; NADH-quinone oxidoreductase subunit L: HPOKI112_06755; NADH-quinone oxidoreductase subunit M: HPOKI112_06760; NADH-quinone oxidoreductase subunit N: HPOKI112_06765.
* D-Ribose 5-phosphate <=> 5-Phospho-alpha-D-ribose 1-diphosphate. ATP + D-Ribose 5-phosphate <=> AMP + 5-Phospho-alpha-D-ribose 1-diphosphate (R01049, EC 2.7.6.1). Catalysed by ribose-phosphate pyrophosphokinase: HPOKI112_03335.
* Malonyl-[acyl-carrier protein] + Hexadecanoyl-[acp] <=> 3-Oxostearoyl-[acp]. Hexadecanoyl-[acp] + Malonyl-[acyl-carrier protein] <=> 3-Oxostearoyl-[acp] + Acyl-carrier protein + CO2 (R07762, EC 2.3.1.179). Catalysed by 3-oxoacyl-[acyl-carrier-protein] synthase II: HPOKI112_04255.
* 3-Oxostearoyl-[acp] <=> (3R)-3-Hydroxyoctadecanoyl-[acyl-carrier protein]. 3-Oxostearoyl-[acp] + NADPH + H+ <=> (3R)-3-Hydroxyoctadecanoyl-[acyl-carrier protein] + NADP+ (R07763, EC 1.1.1.100). Catalysed by 3-oxoacyl-[acyl-carrier protein] reductase: HPOKI112_04240.
* (3R)-3-Hydroxyoctadecanoyl-[acyl-carrier protein] <=> (2E)-Octadecenoyl-[acp]. (3R)-3-Hydroxyoctadecanoyl-[acyl-carrier protein] <=> (2E)-Octadecenoyl-[acp] + H2O (R07764, EC 2.3.1.-, 4.2.1.-). Catalysed by 3-hydroxyacyl-[acyl-carrier-protein] dehydratase: HPOKI112_00395.
* (2E)-Octadecenoyl-[acp] <=> Octadecanoyl-[acyl-carrier protein]. (2E)-Octadecenoyl-[acp] + NADH + H+ <=> Octadecanoyl-[acyl-carrier protein] + NAD+ (R07765, EC 1.3.1.9). Catalysed by enoyl-[acyl-carrier protein] reductase I: HPOKI112_01265.
* CoA <=> Acyl-carrier protein. CoA + Apo-[acyl-carrier protein] <=> Adenosine 3',5'-bisphosphate + Acyl-carrier protein (R01625, EC 2.7.8.7). Catalysed by holo-[acyl-carrier protein] synthase: HPOKI112_02990.
* Acetoacetyl-CoA <=> Acetoacetate. Succinyl-CoA + Acetoacetate <=> Succinate + Acetoacetyl-CoA (R00410, EC 2.8.3.5). Catalysed by 3-oxoacid CoA-transferase subunit A: HPOKI112_03585; 3-oxoacid CoA-transferase subunit B: HPOKI112_03580.
* Fumarate <=> L-Aspartate. L-Aspartate <=> Fumarate + Ammonia (R00490, EC 4.3.1.1). Catalysed by aspartate ammonia-lyase: aspA (HPOKI112_03795).
* L-Glutamate <=> L-Glutamine. L-Glutamine + H2O <=> L-Glutamate + Ammonia (R00256, EC 6.3.5.5). Catalysed by carbamoyl-phosphate synthase large subunit: HPOKI112_04840; carbamoyl-phosphate synthase small subunit: HPOKI112_06570.
* 2-Oxoglutaramate <=> 2-Oxoglutarate. 2-Oxoglutaramate + H2O <=> 2-Oxoglutarate + Ammonia (R00269, EC 3.5.1.3). Catalysed by omega-amidase: HPOKI112_01835.
* L-Glutamate <=> D-Glutamate (R00260, EC 5.1.1.3). Catalysed by glutamate racemase: HPOKI112_04305.
* L-Glutamate <=> (S)-1-Pyrroline-5-carboxylate. (S)-1-Pyrroline-5-carboxylate + NAD+ + 2 H2O <=> L-Glutamate + NADH + H+ (R00707, EC 1.2.1.88). Catalysed by RHH-type transcriptional regulator, proline utilization regulon repressor / proline dehydrogenase / delta 1-pyrroline-5-carboxylate dehydrogenase: HPOKI112_00535.
* (4R)-4-Hydroxy-2-oxoglutarate <=> L-erythro-4-Hydroxyglutamate. L-erythro-4-Hydroxyglutamate + 2-Oxoglutarate <=> (4R)-4-Hydroxy-2-oxoglutarate + L-Glutamate (R05052, EC 2.6.1.1). Catalysed by aspartate aminotransferase: HPOKI112_03690.
* L-erythro-4-Hydroxyglutamate <=> L-1-Pyrroline-3-hydroxy-5-carboxylate. L-1-Pyrroline-3-hydroxy-5-carboxylate + NAD+ + 2 H2O <=> L-erythro-4-Hydroxyglutamate + NADH + H+ (R04444, EC 1.2.1.88). Catalysed by RHH-type transcriptional regulator, proline utilization regulon repressor / proline dehydrogenase / delta 1-pyrroline-5-carboxylate dehydrogenase: HPOKI112_00535.
* L-erythro-4-Hydroxyglutamate <=> L-1-Pyrroline-3-hydroxy-5-carboxylate. L-1-Pyrroline-3-hydroxy-5-carboxylate + NADP+ + 2 H2O <=> L-erythro-4-Hydroxyglutamate + NADPH + H+ (R04445, EC 1.2.1.88). Catalysed by RHH-type transcriptional regulator, proline utilization regulon repressor / proline dehydrogenase / delta 1-pyrroline-5-carboxylate dehydrogenase: HPOKI112_00535.
* L-erythro-4-Hydroxyglutamate <=> L-4-Hydroxyglutamate semialdehyde. L-erythro-4-Hydroxyglutamate + NADH + H+ <=> L-4-Hydroxyglutamate semialdehyde + NAD+ + H2O (R05051, EC 1.2.1.88). Catalysed by RHH-type transcriptional regulator, proline utilization regulon repressor / proline dehydrogenase / delta 1-pyrroline-5-carboxylate dehydrogenase: HPOKI112_00535.
* Glyoxylate <=> Glycolate. Glycolate + Acceptor <=> Glyoxylate + Reduced acceptor (R00476, EC 1.1.99.14). Catalysed by glycolate dehydrogenase FAD-linked subunit: HPOKI112_04530.
* Acetate <=> Acetyl adenylate. ATP + Acetate <=> Diphosphate + Acetyl adenylate (R00316, EC 6.2.1.1). Catalysed by acetyl-CoA synthetase: HPOKI112_02305.
* Acetyl adenylate <=> Acetyl-CoA. Acetyl adenylate + CoA <=> AMP + Acetyl-CoA (R00236, EC 6.2.1.1). Catalysed by acetyl-CoA synthetase: HPOKI112_02305.
* Pyruvate <=> (R)-Lactate. (R)-Lactate + Acceptor <=> Pyruvate + Reduced acceptor (R00297, EC 1.1.99.6). Catalysed by D-lactate dehydrogenase: HPOKI112_06495.
* Pyruvate <=> L-Cysteine. L-Cysteine + H2O <=> Hydrogen sulfide + Pyruvate + Ammonia (R00782, EC 4.4.1.13). Catalysed by cysteine-S-conjugate beta-lyase: HPOKI112_00820.
* L-Cystine <=> Thiocysteine. L-Cystine + H2O <=> Pyruvate + Ammonia + Thiocysteine (R02408, EC 4.4.1.13). Catalysed by cysteine-S-conjugate beta-lyase: HPOKI112_00820.
* L-Cysteate <=> 3-Sulfopyruvate. L-Cysteate + 2-Oxoglutarate <=> 3-Sulfopyruvate + L-Glutamate (R02433, EC 2.6.1.1). Catalysed by aspartate aminotransferase: HPOKI112_03690.
* D-Alanine <=> D-Alanyl-D-alanine. ATP + 2 D-Alanine <=> ADP + Orthophosphate + D-Alanyl-D-alanine (R01150, EC 6.3.2.4). Catalysed by D-alanine-D-alanine ligase: HPOKI112_03355.
* 3-Sulfinylpyruvate <=> 3-Sulfino-L-alanine. 3-Sulfino-L-alanine + 2-Oxoglutarate <=> 3-Sulfinylpyruvate + L-Glutamate (R02619, EC 2.6.1.1). Catalysed by aspartate aminotransferase: HPOKI112_03690.
* L-Cysteine + [Enzyme]-cysteine <=> [Enzyme]-S-sulfanylcysteine. [Enzyme]-cysteine + L-Cysteine <=> [Enzyme]-S-sulfanylcysteine + L-Alanine (R07460, EC 2.8.1.7). Catalysed by cysteine desulfurase: HPOKI112_01400.
* Mercaptopyruvate <=> L-Cysteine. L-Cysteine + 2-Oxoglutarate <=> Mercaptopyruvate + Glutamate (R00896, EC 2.6.1.1). Catalysed by aspartate aminotransferase: HPOKI112_03690.
* (S)-3-Hydroxyisobutyrate <=> (S)-Methylmalonate semialdehyde. (S)-3-Hydroxyisobutyrate + NAD+ <=> (S)-Methylmalonate semialdehyde + NADH + H+ (R05066, EC 1.1.1.31). Catalysed by 3-hydroxyisobutyrate dehydrogenase: HPOKI112_03835.
* (9Z,12Z,15Z)-Octadecatrienoic acid <=> Phosphatidylcholine. Phosphatidylcholine + H2O <=> 1-Acyl-sn-glycero-3-phosphocholine + (9Z,12Z,15Z)-Octadecatrienoic acid (R07859, EC 3.1.1.4). Catalysed by phospholipase A1/A2: HPOKI112_04565.
* (9Z,12Z,15Z)-Octadecatrienoic acid <=> Phosphatidylcholine. Phosphatidylcholine + H2O <=> 2-Acyl-sn-glycero-3-phosphocholine + (9Z,12Z,15Z)-Octadecatrienoic acid (R07860, EC 3.1.1.32). Catalysed by phospholipase A1/A2: HPOKI112_04565.
* D-Phenylalanine <=> Phenylpyruvate. D-Phenylalanine + H2O + Quinone <=> Phenylpyruvate + Ammonia + Hydroquinone (R01374, EC 1.4.5.1). Catalysed by D-amino-acid dehydrogenase: HPOKI112_04955.
* 2-Phenylacetamide <=> Phenylacetic acid. 2-Phenylacetamide + H2O <=> Phenylacetic acid + Ammonia (R02540, EC 3.5.1.4). Catalysed by amidase: amiE (HPOKI112_01760).
* GTP <=> Guanosine 3'-diphosphate 5'-triphosphate. ATP + GTP <=> AMP + Guanosine 3'-diphosphate 5'-triphosphate (R00429, EC 2.7.6.5). Catalysed by GTP diphosphokinase / guanosine-3',5'-bis(diphosphate) 3'-diphosphatase: HPOKI112_03155.
* Guanosine 3'-diphosphate 5'-triphosphate <=> Guanosine 3',5'-bis(diphosphate). Guanosine 3'-diphosphate 5'-triphosphate + H2O <=> Guanosine 3',5'-bis(diphosphate) + Orthophosphate (R03409, EC 3.6.1.11, 3.6.1.40). Catalysed by exopolyphosphatase / guanosine-5'-triphosphate,3'-diphosphate pyrophosphatase: HPOKI112_01680.
* Guanosine 3',5'-bis(diphosphate) <=> GDP. Guanosine 3',5'-bis(diphosphate) + H2O <=> GDP + Diphosphate (R00336, EC 3.1.7.2). Catalysed by GTP diphosphokinase / guanosine-3',5'-bis(diphosphate) 3'-diphosphatase: HPOKI112_03155.
* 3',5'-Cyclic GMP <=> GMP. 3',5'-Cyclic GMP + H2O <=> GMP (R01234, EC 3.1.4.17). Catalysed by 3',5'-cyclic-nucleotide phosphodiesterase: HPOKI112_02320.
* Guanine <=> GMP. GMP + Diphosphate <=> Guanine + 5-Phospho-alpha-D-ribose 1-diphosphate (R01229, EC 2.4.2.22). Catalysed by xanthine phosphoribosyltransferase: HPOKI112_03370.
* Xanthine <=> Xanthosine 5'-phosphate. Xanthosine 5'-phosphate + Diphosphate <=> Xanthine + 5-Phospho-alpha-D-ribose 1-diphosphate (R02142, EC 2.4.2.22). Catalysed by xanthine phosphoribosyltransferase: HPOKI112_03370.
* Xanthosine 5'-phosphate <=> Xanthosine. Xanthosine 5'-phosphate + H2O <=> Xanthosine + Orthophosphate (R02719, EC 3.1.3.5). Catalysed by 5'/3'-nucleotidase: HPOKI112_04895.
* Xanthosine <=> Xanthine. Xanthosine + Orthophosphate <=> Xanthine + alpha-D-Ribose 1-phosphate (R02297, EC 2.4.2.1). Catalysed by purine-nucleoside phosphorylase: deoD.
* Deoxyguanosine <=> dGMP. dGMP + H2O <=> Deoxyguanosine + Orthophosphate (R01968, EC 3.1.3.5). Catalysed by 5'/3'-nucleotidase: HPOKI112_04895.
* Deoxyguanosine <=> Guanine. Deoxyguanosine + Orthophosphate <=> Guanine + 2-Deoxy-D-ribose 1-phosphate (R01969, EC 2.4.2.1). Catalysed by purine-nucleoside phosphorylase: deoD.
* Tetrahydrofolate <=> 10-Formyltetrahydrofolate. 10-Formyltetrahydrofolate + H2O <=> Formate + Tetrahydrofolate (R00944, EC 3.5.1.10). Catalysed by formyltetrahydrofolate deformylase: HPOKI112_07245.
